C5-Branched dibasic acid metabolism in Bacillus amyloliquefaciens subsp. plantarum UCMB5036
Subsystem of Path2Models BMID000000142244, a genome-scale metabolic model of Bacillus amyloliquefaciens subsp. plantarum UCMB5036. It holds 6 reactions and 9 genes.
The model assigns no subsystems; reactions are grouped by the KEGG pathway of their KEGG reaction, so a group may be only a fragment of its pathway. Arrows are two-way because the pipeline did not curate directions.

reaction | equation | compartment | EC | gene rule | PMID
MNXR15483_i: R03898 | H2O + citraconate(2-) <=> D-erythro-3-methylmalate(2-) | intracellular | 4.2.1.35 | BAM5036_2472 or BAM5036_2473 | -
MNXR14719_i: (2R,3S)-3-methylmalate:NAD+ oxidoreductase | NADH(2-) + CO(2) + 2-oxobutanoate <=> D-erythro-3-methylmalate(2-) + NAD(+) | intracellular | 1.1.1.85, 1.1.1.n5 | BAM5036_2474 | -
MNXR7636_i: (R)-2-Methylmalate hydro-lyase | H2O + citraconate(2-) <=> D-citramalate(2-) | intracellular | 4.2.1.35 | BAM5036_2472 or BAM5036_2473 | -
MNXR392_i: pyruvate:pyruvate acetaldehydetransferase (decarboxylating) | H(+) + 2 pyruvate <=> CO(2) + 2-acetyllactate | intracellular | 2.2.1.6, 4.1.3.18 | BAM5036_2477 or BAM5036_2478 or BAM5036_3242 | -
MNXR391_i: 2-Acetolactate carboxy-lyase | H(+) + 2-acetyllactate <=> CO(2) + (R)-acetoin | intracellular | 4.1.1.5 | BAM5036_3241 | -
MNXR3139_i: Itaconate:CoA ligase (ADP-forming) | CoA + itaconate(2-) + ATP <=> itaconyl-CoA(5-) + ADP + phosphate | intracellular | 6.2.1.5 | BAM5036_1529 or BAM5036_1530 | -

Genes: BAM5036_2472, BAM5036_2473, BAM5036_2474, BAM5036_2477, BAM5036_2478, BAM5036_3242, BAM5036_3241, BAM5036_1529, BAM5036_1530